Cell Envelope Biosynthesis in Lactobacillus antri DSM 16041
Subsystem of EMBL GEMs Lactobacillus antri DSM 16041, a genome-scale metabolic model of Lactobacillus antri DSM 16041. It holds 107 reactions and 28 genes.
The model file names no subsystems; reactions are grouped by the subsystem or pathway that their identifiers have in BiGG, VMH, KEGG or MetaCyc, so a group may be only a fragment of its pathway.

- Acetoacetyl-ACP + H+ + NADPH <=> (3R)-3-Hydroxyacyl-[acyl-carrier protein] + NADP+ in the cytosol. 3-oxoacyl-[acyl-carrier-protein] reductase (n-C4:0) (EC 1.1.1.100), encoded by WP_003715883.1 or WP_081445925.1.
- (3R)-3-Hydroxyacyl-[acyl-carrier protein] => But-2-enoyl-[acyl-carrier protein] + H2O in the cytosol. 3-hydroxyacyl-[acyl-carrier-protein] dehydratase (n-C4:0) (EC 4.2.1.58), encoded by WP_007124615.1.
- But-2-enoyl-[acyl-carrier protein] + H+ + NADH => Butyryl-ACP (n-C4:0ACP) + NAD+ in the cytosol. Enoyl-[acyl-carrier-protein] reductase (NADH) (n-C4:0) (EC 2.3.1.-), encoded by WP_007124612.1.
- Butyryl-ACP (n-C4:0ACP) + H+ + Malonyl-[acyl-carrier protein] => 3-Oxohexanoyl-[acyl-carrier protein] + Acyl carrier protein + CO2 in the cytosol. 3-oxoacyl-[acyl-carrier-protein] synthase (n-C6:0) (EC 2.3.1.86), encoded by WP_007124617.1.
- 3-Oxohexanoyl-[acyl-carrier protein] + H+ + NADPH <=> (R)-3-Hydroxyhexanoyl-[acyl-carrier protein] + NADP+ in the cytosol. 3-oxoacyl-[acyl-carrier-protein] reductase (n-C6:0) (EC 2.3.1.86), encoded by WP_003715883.1 or WP_081445925.1.
- (R)-3-Hydroxyhexanoyl-[acyl-carrier protein] => H2O + Trans-Hex-2-enoyl-[acyl-carrier protein] in the cytosol. 3-hydroxyacyl-[acyl-carrier-protein] dehydratase (n-C6:0) (EC 4.2.1.59), encoded by WP_007124615.1.
- H+ + NADH + Trans-Hex-2-enoyl-[acyl-carrier protein] => Hexanoyl-ACP (n-C6:0ACP) + NAD+ in the cytosol. Enoyl-[acyl-carrier-protein] reductase (NADH) (n-C6:0) (EC 2.3.1.-), encoded by WP_007124612.1.
- H+ + Hexanoyl-ACP (n-C6:0ACP) + Malonyl-[acyl-carrier protein] => 3-Oxooctanoyl-[acyl-carrier protein] + Acyl carrier protein + CO2 in the cytosol. 3-oxoacyl-[acyl-carrier-protein] synthase (n-C8:0) (EC 2.3.1.86), encoded by WP_007124617.1.
- 3-Oxooctanoyl-[acyl-carrier protein] + H+ + NADPH <=> (R)-3-Hydroxyoctanoyl-[acyl-carrier protein] + NADP+ in the cytosol. 3-oxoacyl-[acyl-carrier-protein] reductase (n-C8:0) (EC 2.3.1.86), encoded by WP_003715883.1 or WP_081445925.1.
- (R)-3-Hydroxyoctanoyl-[acyl-carrier protein] => H2O + Trans-Oct-2-enoyl-[acyl-carrier protein] in the cytosol. 3-hydroxyacyl-[acyl-carrier-protein] dehydratase (n-C8:0) (EC 4.2.1.59), encoded by WP_007124615.1.
- H+ + NADH + Trans-Oct-2-enoyl-[acyl-carrier protein] => NAD+ + Octanoyl-ACP (n-C8:0ACP) in the cytosol. Enoyl-[acyl-carrier-protein] reductase (NADH) (n-C8:0) (EC 2.3.1.-), encoded by WP_007124612.1.
- H+ + Malonyl-[acyl-carrier protein] + Octanoyl-ACP (n-C8:0ACP) => 3-Oxodecanoyl-[acyl-carrier protein] + Acyl carrier protein + CO2 in the cytosol. 3-oxoacyl-[acyl-carrier-protein] synthase (n-C10:0) (EC 2.3.1.86), encoded by WP_007124617.1.
- 3-Oxodecanoyl-[acyl-carrier protein] + H+ + NADPH <=> (R)-3-Hydroxydecanoyl-[acyl-carrier protein] + NADP+ in the cytosol. 3-oxoacyl-[acyl-carrier-protein] reductase (n-C10:0) (EC 2.3.1.86), encoded by WP_003715883.1 or WP_081445925.1.
- (R)-3-Hydroxydecanoyl-[acyl-carrier protein] => H2O + Trans-Dec-2-enoyl-[acyl-carrier protein] in the cytosol. 3-hydroxyacyl-[acyl-carrier-protein] dehydratase (n-C10:0) (EC 4.2.1.59), encoded by WP_007124615.1.
- H+ + NADH + Trans-Dec-2-enoyl-[acyl-carrier protein] => Decanoyl-ACP (n-C10:0ACP) + NAD+ in the cytosol. Enoyl-[acyl-carrier-protein] reductase (NADH) (n-C10:0) (EC 2.3.1.-), encoded by WP_007124612.1.
- Decanoyl-ACP (n-C10:0ACP) + H+ + Malonyl-[acyl-carrier protein] => 3-Oxododecanoyl-[acyl-carrier protein] + Acyl carrier protein + CO2 in the cytosol. 3-oxoacyl-[acyl-carrier-protein] synthase (n-C12:0) (EC 2.3.1.86), encoded by WP_007124617.1.
- 3-Oxododecanoyl-[acyl-carrier protein] + H+ + NADPH <=> (R)-3-Hydroxydodecanoyl-[acyl-carrier protein] + NADP+ in the cytosol. 3-oxoacyl-[acyl-carrier-protein] reductase (n-C12:0) (EC 2.3.1.86), encoded by WP_003715883.1 or WP_081445925.1.
- (R)-3-Hydroxydodecanoyl-[acyl-carrier protein] => H2O + Trans-Dodec-2-enoyl-[acyl-carrier protein] in the cytosol. 3-hydroxyacyl-[acyl-carrier-protein] dehydratase (n-C12:0) (EC 4.2.1.59), encoded by WP_007124615.1.
- H+ + NADH + Trans-Dodec-2-enoyl-[acyl-carrier protein] => Dodecanoyl-ACP (n-C12:0ACP) + NAD+ in the cytosol. Enoyl-[acyl-carrier-protein] reductase (NADH) (n-C12:0) (EC 2.3.1.-), encoded by WP_007124612.1.
- Dodecanoyl-ACP (n-C12:0ACP) + H+ + Malonyl-[acyl-carrier protein] => 3-Oxotetradecanoyl-[acyl-carrier protein] + Acyl carrier protein + CO2 in the cytosol. 3-oxoacyl-[acyl-carrier-protein] synthase (n-C14:0) (EC 2.3.1.86), encoded by WP_007124617.1.
- 3-Oxotetradecanoyl-[acyl-carrier protein] + H+ + NADPH <=> (R)-3-Hydroxytetradecanoyl-[acyl-carrier protein] + NADP+ in the cytosol. 3-oxoacyl-[acyl-carrier-protein] reductase (n-C14:0) (EC 2.3.1.86), encoded by WP_003715883.1 or WP_081445925.1.
- (R)-3-Hydroxytetradecanoyl-[acyl-carrier protein] => H2O + Trans-Tetradec-2-enoyl-[acyl-carrier protein] in the cytosol. 3-hydroxyacyl-[acyl-carrier-protein] dehydratase (n-C14:0) (EC 4.2.1.59), encoded by WP_007124615.1.
- H+ + NADH + Trans-Tetradec-2-enoyl-[acyl-carrier protein] => Myristoyl-ACP (n-C14:0ACP) + NAD+ in the cytosol. Enoyl-[acyl-carrier-protein] reductase (NADH) (n-C14:0) (EC 2.3.1.-), encoded by WP_007124612.1.
- H+ + Malonyl-[acyl-carrier protein] + Myristoyl-ACP (n-C14:0ACP) => 3-Oxohexadecanoyl-[acyl-carrier protein] + Acyl carrier protein + CO2 in the cytosol. 3-oxoacyl-[acyl-carrier-protein] synthase (n-C16:0) (EC 2.3.1.86), encoded by WP_007124617.1.
- 3-Oxohexadecanoyl-[acyl-carrier protein] + H+ + NADPH <=> R-3-hydroxypalmitoyl-[acyl-carrier protein] + NADP+ in the cytosol. 3-oxoacyl-[acyl-carrier-protein] reductase (n-C16:0) (EC 2.3.1.86), encoded by WP_003715883.1 or WP_081445925.1.
- R-3-hydroxypalmitoyl-[acyl-carrier protein] => H2O + Trans-Hexadec-2-enoyl-[acyl-carrier protein] in the cytosol. 3-hydroxyacyl-[acyl-carrier-protein] dehydratase (n-C16:0) (EC 4.2.1.59), encoded by WP_007124615.1.
- H+ + NADH + Trans-Hexadec-2-enoyl-[acyl-carrier protein] => NAD+ + Palmitoyl-ACP (n-C16:0ACP) in the cytosol. Enoyl-[acyl-carrier-protein] reductase (NADH) (n-C16:0) (EC 1.3.1.9), encoded by WP_007124612.1.
- H+ + Malonyl-[acyl-carrier protein] + Palmitoyl-ACP (n-C16:0ACP) => 3-Oxooctadecanoyl-[acyl-carrier protein] + Acyl carrier protein + CO2 in the cytosol. 3-oxoacyl-[acyl-carrier-protein] synthase (n-C18:0) (EC 2.3.1.41), encoded by WP_007124617.1.
- 3-Oxooctadecanoyl-[acyl-carrier protein] + H+ + NADPH <=> (R)-3-Hydroxyoctadecanoyl-[acyl-carrier protein] + NADP+ in the cytosol. 3-oxoacyl-[acyl-carrier-protein] reductase (n-C18:0) (EC 1.1.1.100), encoded by WP_003715883.1 or WP_081445925.1.
- (R)-3-Hydroxyoctadecanoyl-[acyl-carrier protein] => H2O + Trans-octadec-2-enoyl-[acyl-carrier protein] in the cytosol. 3-hydroxyacyl-[acyl-carrier-protein] dehydratase (n-C18:0) (EC 4.2.1.61), encoded by WP_007124615.1.
- H+ + NADH + Trans-octadec-2-enoyl-[acyl-carrier protein] => NAD+ + Octadecanoyl-ACP (n-C18:0ACP) in the cytosol. Enoyl-[acyl-carrier-protein] reductase (NADH) (n-C18:0) (EC 1.3.1.9), encoded by WP_007124612.1.
- H+ + NADPH + Trans-octadec-2-enoyl-[acyl-carrier protein] => NADP+ + Octadecanoyl-ACP (n-C18:0ACP) in the cytosol. Enoyl-[acyl-carrier-protein] reductase (NADPH) (n-C18:0) (EC 1.3.1.10), encoded by WP_007124612.1.
- Acyl carrier protein + ATP + Tetradecanoate (n-C14:0) => AMP + Myristoyl-ACP (n-C14:0ACP) + Diphosphate in the cytosol. Acyl-[acyl-carrier-protein] synthetase (n-C14:0) (EC 6.2.1.20), no gene assigned.
- Acyl carrier protein + ATP + Hexadecenoate (n-C16:1) => AMP + Cis-hexadec-9-enoyl-[acyl-carrier protein] (n-C16:1) + Diphosphate in the cytosol. Acyl-[acyl-carrier-protein] synthetase  (n-C16:1), no gene assigned.
- H+ + Cis-hexadec-9-enoyl-[acyl-carrier protein] (n-C16:1) + Malonyl-[acyl-carrier protein] => 3-oxo-cis-vacc-11-enoyl-[acyl-carrier protein] + Acyl carrier protein + CO2 in the cytosol. 3-oxoacyl-[acyl-carrier-protein] synthase (n-C18:1) (EC 2.3.1.179), encoded by WP_007124617.1.
- 3-oxo-cis-vacc-11-enoyl-[acyl-carrier protein] + H+ + NADPH => (R)-3-hydroxy-cis-vacc-11-enoyl-[acyl-carrier protein] + NADP+ in the cytosol. 3-oxoacyl-[acyl-carrier-protein] reductase (n-C18:1) (EC 1.1.1.100), encoded by WP_003715883.1 or WP_081445925.1.
- (R)-3-hydroxy-cis-vacc-11-enoyl-[acyl-carrier protein] => H2O + Trans-3-cis-11-vacceoyl-[acyl-carrier protein] in the cytosol. 3-hydroxyacyl-[acyl-carrier-protein] dehydratase (n-C18:1) (EC 4.2.1.61), encoded by WP_007124615.1.
- H+ + NADH + Trans-3-cis-11-vacceoyl-[acyl-carrier protein] => NAD+ + Cis-octadec-11-enoyl-[acyl-carrier protein] (n-C18:1) in the cytosol. Enoyl-[acyl-carrier-protein] reductase (NADH) (n-C18:1) (EC 1.3.1.9), encoded by WP_007124612.1.
- H+ + NADPH + Trans-3-cis-11-vacceoyl-[acyl-carrier protein] => NADP+ + Cis-octadec-11-enoyl-[acyl-carrier protein] (n-C18:1) in the cytosol. Enoyl-[acyl-carrier-protein] reductase (NADPH) (n-C18:1) (EC 1.3.1.10), encoded by WP_007124612.1.
- Acyl carrier protein + ATP + Octadecenoate (n-C18:1) => AMP + Cis-octadec-11-enoyl-[acyl-carrier protein] (n-C18:1) + Diphosphate in the cytosol. Acyl-[acyl-carrier-protein] synthetase  (n-C18:1), no gene assigned.
- Acyl carrier protein + ATP + Octadecanoate (n-C18:0) => AMP + Octadecanoyl-ACP (n-C18:0ACP) + Diphosphate in the cytosol. Acyl-[acyl-carrier-protein] synthetase  (n-C18:0) (EC 6.2.1.20), no gene assigned.
- Acyl carrier protein + ATP + Dodecanoate (n-C12:0) => AMP + Dodecanoyl-ACP (n-C12:0ACP) + Diphosphate in the cytosol. Acyl-[acyl-carrier-protein] synthetase  (n-C12:0) (EC 6.2.1.), no gene assigned.
- Acyl carrier protein + ATP + Decanoate (n-C10:0) => AMP + Decanoyl-ACP (n-C10:0ACP) + Diphosphate in the cytosol. Acyl-[acyl-carrier-protein] synthetase  (n-C10:0) (EC 6.2.1.20), no gene assigned.
- H+ + NADPH + Trans-Hexadec-2-enoyl-[acyl-carrier protein] => NADP+ + Palmitoyl-ACP (n-C16:0ACP) in the cytosol. Enoyl-[acyl-carrier-protein] reductase (NADPH) (n-C16:0) (EC 1.3.1.10), encoded by WP_007124612.1.
- H+ + NADPH + Trans-Tetradec-2-enoyl-[acyl-carrier protein] => Myristoyl-ACP (n-C14:0ACP) + NADP+ in the cytosol. Enoyl-[acyl-carrier-protein] reductase (NADPH) (n-C14:0) (EC 2.3.1.86), encoded by WP_007124612.1.
- H+ + NADPH + Trans-Dodec-2-enoyl-[acyl-carrier protein] => Dodecanoyl-ACP (n-C12:0ACP) + NADP+ in the cytosol. Enoyl-[acyl-carrier-protein] reductase (NADPH) (n-C12:0) (EC 2.3.1.86), encoded by WP_007124612.1.
- H+ + NADPH + Trans-Dec-2-enoyl-[acyl-carrier protein] => Decanoyl-ACP (n-C10:0ACP) + NADP+ in the cytosol. Enoyl-[acyl-carrier-protein] reductase (NADPH) (n-C10:0) (EC 2.3.1.86), encoded by WP_007124612.1.
- Trans-Dec-2-enoyl-[acyl-carrier protein] <=> Cis-dec-3-enoyl-[acyl-carrier protein] (n-C10:1) in the cytosol. Trans-2-decenoyl-ACP isomerase, no gene assigned.
- Cis-dec-3-enoyl-[acyl-carrier protein] (n-C10:1) + H+ + Malonyl-[acyl-carrier protein] => 3-oxo-cis-dodec-5-enoyl-[acyl-carrier protein] + Acyl carrier protein + CO2 in the cytosol. 3-oxoacyl-[acyl-carrier-protein] synthase (n-C12:1) (EC 2.3.1.41), encoded by WP_007124617.1.
- 3-oxo-cis-dodec-5-enoyl-[acyl-carrier protein] + H+ + NADPH => (R)-3-hydroxy-cis-dodec-5-enoyl-[acyl-carrier protein] + NADP+ in the cytosol. 3-oxoacyl-[acyl-carrier-protein] reductase (n-C12:1) (EC 1.1.1.100), encoded by WP_003715883.1 or WP_081445925.1.
- (R)-3-hydroxy-cis-dodec-5-enoyl-[acyl-carrier protein] => H2O + Trans-3-cis-5-dodecenoyl-[acyl-carrier protein] in the cytosol. 3-hydroxyacyl-[acyl-carrier-protein] dehydratase (n-C12:1) (EC 4.2.1.61), encoded by WP_007124615.1.
- H+ + NADH + Trans-3-cis-5-dodecenoyl-[acyl-carrier protein] => Cis-dodec-5-enoyl-[acyl-carrier protein] (n-C12:1) + NAD+ in the cytosol. Enoyl-[acyl-carrier-protein] reductase (NADH) (n-C12:1) (EC 1.3.1.9), encoded by WP_007124612.1.
- Cis-dodec-5-enoyl-[acyl-carrier protein] (n-C12:1) + H+ + Malonyl-[acyl-carrier protein] => 3-oxo-cis-myristol-7-eoyl-[acyl-carrier protein] + Acyl carrier protein + CO2 in the cytosol. 3-oxoacyl-[acyl-carrier-protein] synthase (n-C14:1) (EC 2.3.1.41), encoded by WP_007124617.1.
- 3-oxo-cis-myristol-7-eoyl-[acyl-carrier protein] + H+ + NADPH => (R)-3-hydroxy-cis-myristol-7-eoyl-[acyl-carrier protein] + NADP+ in the cytosol. 3-oxoacyl-[acyl-carrier-protein] reductase (n-C14:1) (EC 1.1.1.100), encoded by WP_003715883.1 or WP_081445925.1.
- (R)-3-hydroxy-cis-myristol-7-eoyl-[acyl-carrier protein] => H2O + Trans-3-cis-7-myristoleoyl-[acyl-carrier protein] in the cytosol. 3-hydroxyacyl-[acyl-carrier-protein] dehydratase (n-C14:1) (EC 4.2.1.61), encoded by WP_007124615.1.
- H+ + NADH + Trans-3-cis-7-myristoleoyl-[acyl-carrier protein] => NAD+ + Cis-tetradec-7-enoyl-[acyl-carrier protein] (n-C14:1) in the cytosol. Enoyl-[acyl-carrier-protein] reductase (NADH) (n-C14:1) (EC 1.3.1.9), encoded by WP_007124612.1.
- H+ + Malonyl-[acyl-carrier protein] + Cis-tetradec-7-enoyl-[acyl-carrier protein] (n-C14:1) => 3-oxo-cis-palm-9-eoyl-[acyl-carrier protein] + Acyl carrier protein + CO2 in the cytosol. 3-oxoacyl-[acyl-carrier-protein] synthase (n-C16:1) (EC 2.3.1.41), encoded by WP_007124617.1.
- 3-oxo-cis-palm-9-eoyl-[acyl-carrier protein] + H+ + NADPH => (R)-3-hydroxy-cis-palm-9-eoyl-[acyl-carrier protein] + NADP+ in the cytosol. 3-oxoacyl-[acyl-carrier-protein] reductase (n-C16:1) (EC 1.1.1.100), encoded by WP_003715883.1 or WP_081445925.1.
- (R)-3-hydroxy-cis-palm-9-eoyl-[acyl-carrier protein] => H2O + Trans-3-cis-9-palmitoleoyl-[acyl-carrier protein] in the cytosol. 3-hydroxyacyl-[acyl-carrier-protein] dehydratase (n-C16:1) (EC 4.2.1.61), encoded by WP_007124615.1.
- H+ + NADH + Trans-3-cis-9-palmitoleoyl-[acyl-carrier protein] => Cis-hexadec-9-enoyl-[acyl-carrier protein] (n-C16:1) + NAD+ in the cytosol. Enoyl-[acyl-carrier-protein] reductase (NADH) (n-C16:1) (EC 1.3.1.9), encoded by WP_007124612.1.
- H+ + NADPH + Trans-3-cis-9-palmitoleoyl-[acyl-carrier protein] => Cis-hexadec-9-enoyl-[acyl-carrier protein] (n-C16:1) + NADP+ in the cytosol. Enoyl-[acyl-carrier-protein] reductase (NADPH) (n-C16:1) (EC 1.3.1.10), encoded by WP_007124612.1.
- H+ + NADPH + Trans-3-cis-7-myristoleoyl-[acyl-carrier protein] => NADP+ + Cis-tetradec-7-enoyl-[acyl-carrier protein] (n-C14:1) in the cytosol. Enoyl-[acyl-carrier-protein] reductase (NADPH) (n-C14:1) (EC 1.3.1.10), encoded by WP_007124612.1.
- H+ + NADPH + Trans-3-cis-5-dodecenoyl-[acyl-carrier protein] => Cis-dodec-5-enoyl-[acyl-carrier protein] (n-C12:1) + NADP+ in the cytosol. Enoyl-[acyl-carrier-protein] reductase (NADPH) (n-C12:1) (EC 1.3.1.10), encoded by WP_007124612.1.
- H+ + NADPH + Trans-Oct-2-enoyl-[acyl-carrier protein] => NADP+ + Octanoyl-ACP (n-C8:0ACP) in the cytosol. Enoyl-[acyl-carrier-protein] reductase (NADPH) (n-C8:0) (EC 2.3.1.86), encoded by WP_007124612.1.
- H+ + NADPH + Trans-Hex-2-enoyl-[acyl-carrier protein] => Hexanoyl-ACP (n-C6:0ACP) + NADP+ in the cytosol. Enoyl-[acyl-carrier-protein] reductase (NADPH) (n-C6:0) (EC 2.3.1.86), encoded by WP_007124612.1.
- But-2-enoyl-[acyl-carrier protein] + H+ + NADPH => Butyryl-ACP (n-C4:0ACP) + NADP+ in the cytosol. Enoyl-[acyl-carrier-protein] reductase (NADPH) (n-C4:0) (EC 2.3.1.86), encoded by WP_007124612.1.
- 2 D-Alanine + ATP <=> ADP + D-Alanyl-D-alanine + H+ + Phosphate in the cytosol. D-alanine-D-alanine ligase (reversible) (EC 6.3.2.4), encoded by WP_007123509.1.
- D-Alanyl-D-alanine + ATP + UDP-N-acetylmuramoyl-L-alanyl-D-gamma-glutamyl-meso-2,6-diaminopimelate => ADP + H+ + Phosphate + UDP-N-acetylmuramoyl-L-alanyl-D-glutamyl-meso-2,6-diaminopimeloyl-D-alanyl-D-alanine in the cytosol. UDP-N-acetylmuramoyl-L-alanyl-D-glutamyl-meso-2,6-diaminopimeloyl-D-alanyl-D-alanine synthetase (EC 6.3.2.10), encoded by WP_040459073.1.
- Undecaprenyl phosphate + UDP-N-acetylmuramoyl-L-alanyl-D-glutamyl-meso-2,6-diaminopimeloyl-D-alanyl-D-alanine => Undecaprenyl-diphospho-N-acetylmuramoyl-L-alanyl-D-glutamyl-meso-2,6-diaminopimeloyl-D-alanyl-D-alanine + UMP in the cytosol. Phospho-N-acetylmuramoyl-pentapeptide-transferase (meso-2,6-diaminopimelate) (EC 2.7.8.13), encoded by WP_007122876.1.
- UDP-N-acetyl-D-glucosamine + Undecaprenyl-diphospho-N-acetylmuramoyl-L-alanyl-D-glutamyl-meso-2,6-diaminopimeloyl-D-alanyl-D-alanine => H+ + Undecaprenyl-diphospho-N-acetylmuramoyl-(N-acetylglucosamine)-L-ala-D-glu-meso-2,6-diaminopimeloyl-D-ala-D-ala + UDP in the cytosol. UDP-N-acetylglucosamine-N-acetylmuramyl-(pentapeptide)pyrophosphoryl-undecaprenol N-acetylglucosamine transferase (EC 2.4.1.227), encoded by WP_007122878.1.
- Ethanolamine => Acetaldehyde + Ammonium in the cytosol. Ethanolamine ammonia-lyase (EC 4.3.1.7), no gene assigned.
- Decanoyl-CoA (n-C10:0CoA) + H2O => CoA + Decanoate (n-C10:0) + H+ in the cytosol. Fatty-acid-CoA thioesterase (decanoate) (EC 3.1.2.2), no gene assigned.
- H2O + Tetradecanoyl-CoA (n-C14:0CoA) => CoA + H+ + Tetradecanoate (n-C14:0) in the cytosol. Fatty-acid-CoA thioesterase (tetradecanoate) (EC 3.1.2.2), encoded by WP_007124661.1.
- H2O + Octadecenoyl-CoA (n-C18:1CoA) => CoA + H+ + Octadecenoate (n-C18:1) in the cytosol. Fatty-acid-CoA thioesterase (octadecenoate), no gene assigned.
- ATP [cytosol] + CoA [cytosol] + H+ [periplasm] + Tetradecenoate (n-C14:1) [periplasm] => AMP [cytosol] + H+ [cytosol] + Diphosphate [cytosol] + Tetradecenoyl-CoA (n-C14:1CoA) [cytosol]. Fatty-acid-CoA ligase (tetradecenoate transport via vectoral Co-A coupling), no gene assigned.
- ATP [cytosol] + CoA [cytosol] + H+ [periplasm] + Hexadecanoate (n-C16:0) [periplasm] => AMP [cytosol] + H+ [cytosol] + Palmitoyl-CoA (n-C16:0CoA) [cytosol] + Diphosphate [cytosol]. Fatty-acid-CoA ligase (hexadecanoate transport via vectoral Co-A coupling), no gene assigned.
- ATP [cytosol] + CoA [cytosol] + H+ [periplasm] + Hexadecenoate (n-C16:1) [periplasm] => AMP [cytosol] + H+ [cytosol] + Hexadecenoyl-CoA (n-C16:1CoA) [cytosol] + Diphosphate [cytosol]. Fatty-acid-CoA ligase (hexadecenoate transport via vectoral Co-A coupling), no gene assigned.
- H2O + Hexadecenoyl-CoA (n-C16:1CoA) => CoA + H+ + Hexadecenoate (n-C16:1) in the cytosol. Fatty-acid-CoA thioesterase (hexadecenoate), encoded by WP_007124661.1.
- ATP [cytosol] + CoA [cytosol] + H+ [periplasm] + Hexanoate (n-C6:0) [periplasm] => AMP [cytosol] + H+ [cytosol] + Hexanoyl-CoA (n-C6:0CoA) [cytosol] + Diphosphate [cytosol]. Fatty-acid-CoA ligase (hexanoate transport via vectoral Co-A coupling), no gene assigned.
- Acetyl-CoA + D-Glucosamine 1-phosphate => N-Acetyl-D-glucosamine 1-phosphate + CoA + H+ in the cytosol. Glucosamine-1-phosphate N-acetyltransferase (EC 2.3.1.157), encoded by WP_007124880.1.
- N-Acetyl-D-glucosamine 1-phosphate + H+ + UTP => Diphosphate + UDP-N-acetyl-D-glucosamine in the cytosol. UDP-N-acetylglucosamine diphosphorylase (EC 2.7.7.23), encoded by WP_007124880.1.
- Phosphoenolpyruvate + UDP-N-acetyl-D-glucosamine => Phosphate + UDP-N-acetyl-3-O-(1-carboxyvinyl)-D-glucosamine in the cytosol. UDP-N-acetylglucosamine 1-carboxyvinyltransferase (EC 2.5.1.7), encoded by WP_007123515.1 or WP_007124891.1.
- H+ + NADPH + UDP-N-acetyl-3-O-(1-carboxyvinyl)-D-glucosamine => NADP+ + UDP-N-acetylmuramate in the cytosol. UDP-N-acetylenolpyruvoylglucosamine reductase (EC 1.3.1.98), encoded by WP_007124347.1.
- L-Alanine + ATP + UDP-N-acetylmuramate => ADP + H+ + Phosphate + UDP-N-acetylmuramoyl-L-alanine in the cytosol. UDP-N-acetylmuramoyl-L-alanine synthetase (EC 6.3.2.8), encoded by WP_007123459.1.
- ATP + D-Glutamate + UDP-N-acetylmuramoyl-L-alanine => ADP + H+ + Phosphate + UDP-N-acetylmuramoyl-L-alanyl-D-glutamate in the cytosol. UDP-N-acetylmuramoyl-L-alanyl-D-glutamate synthetase (EC 6.3.2.9), encoded by WP_040458733.1.
- Meso-2,6-Diaminoheptanedioate + ATP + UDP-N-acetylmuramoyl-L-alanyl-D-glutamate => ADP + H+ + Phosphate + UDP-N-acetylmuramoyl-L-alanyl-D-gamma-glutamyl-meso-2,6-diaminopimelate in the cytosol. UDP-N-acetylmuramoyl-L-alanyl-D-glutamyl-meso-2,6-diaminopimelate synthetase (EC 6.3.2.13), encoded by WP_007123529.1 or WP_007123740.1.
- CTP + D-Glucose 1-phosphate + H+ <=> Diphosphate + CDP-glucose in the cytosol. Alpha-D-glucose cytidylyltransferase (EC 2.7.7.33), no gene assigned.
- CDP-glucose => H2O + CDP-4-dehydro-6-deoxy-D-glucose in the cytosol. CDP glucose 4 6 dehydratase (EC 4.2.1.45), no gene assigned.
- H+ + NADH + CDP-4-dehydro-6-deoxy-D-glucose => H2O + NAD+ + CDP-4-dehydro-3-6-dideoxy-D-glucose in the cytosol. CDP 4 dehydro 6 deoxyglucose reductase, no gene assigned.
- H+ + NADH + CDP-4-dehydro-3-6-dideoxy-D-glucose => NAD+ + CDP-abequose in the cytosol. CDP abequose synthase, no gene assigned.
- DTTP + D-Glucose 1-phosphate + H+ => DTDPglucose + Diphosphate in the cytosol. Glucose-1-phosphate thymidylyltransferase (EC 2.7.7.24), encoded by WP_040458959.1.
- DTDPglucose => DTDP-4-dehydro-6-deoxy-D-glucose + H2O in the cytosol. DTDPglucose 4,6-dehydratase (EC 4.2.1.46), encoded by WP_007124444.1.
- DTDP-4-dehydro-6-deoxy-D-glucose => DTDP-4-dehydro-6-deoxy-L-mannose in the cytosol. DTDP-4-dehydrorhamnose 3,5-epimerase (EC 5.1.3.13), encoded by WP_007124443.1.
- DTDP-4-dehydro-6-deoxy-L-mannose + H+ + NADPH => DTDP-L-rhamnose + NADP+ in the cytosol. DTDP-4-dehydrorhamnose reductase (EC 1.1.1.133), encoded by WP_007124445.1.
- D-Glucose 1-phosphate + H+ + UTP => Diphosphate + UDPglucose in the cytosol. UTP-glucose-1-phosphate uridylyltransferase (irreversible) (EC 2.7.7.9), encoded by WP_007124310.1.
- D-Fructose 6-phosphate + L-Glutamine => D-Glucosamine 6-phosphate + L-Glutamate in the cytosol. Glutamine-fructose-6-phosphate transaminase (EC 2.6.1.16), encoded by WP_040458908.1.
- D-Glucosamine 1-phosphate <=> D-Glucosamine 6-phosphate in the cytosol. Phosphoglucosamine mutase (EC 5.4.2.10), encoded by WP_007124352.1.
- D-Glutamate <=> L-Glutamate in the cytosol. Glutamate racemase (EC 5.1.1.3), encoded by WP_040459036.1.
- GDP + H+ + D-Mannose 1-phosphate => GDP-D-mannose + Phosphate in the cytosol. Mannose-1-phosphate guanylyltransferase (GDP) (EC 2.7.7.22), no gene assigned.
- H2O + 1D-myo-Inositol 1-phosphate => Myo-Inositol + Phosphate in the cytosol. Myo-inositol 1-phosphatase (EC 3.1.3.25), encoded by WP_007122916.1.
- 2 Undecaprenyl-diphospho-N-acetylmuramoyl-(N-acetylglucosamine)-L-ala-D-glu-meso-2,6-diaminopimeloyl-D-ala-D-ala => 2 H+ + Two linked disacharide pentapeptide murein units (uncrosslinked, middle of chain) + 2 Undecaprenyl diphosphate in the extracellular space. Murein polymerizing transglycosylase, encoded by WP_007123475.1.
- Two linked disacharide pentapeptide murein units (uncrosslinked, middle of chain) => D-Alanine + Two disacharide linked murein units, pentapeptide crosslinked tetrapeptide (A2pm->D-ala) (middle of chain) in the extracellular space. Murein crosslinking transpeptidase 1A:(A2pm->D-ala) (periplasm), encoded by WP_007123475.1.
- Two linked disacharide pentapeptide murein units (uncrosslinked, middle of chain) => D-Alanyl-D-alanine + Two disacharide linked murein units, pentapeptide corsslinked tripeptide (A2pm->A2pm) (middle of chain) in the extracellular space. Murein crosslinking transpeptidase 1B:(A2pm->A2pm) (periplasm), encoded by WP_007123475.1.
- Two linked disacharide pentapeptide murein units (uncrosslinked, middle of chain) + Undecaprenyl-diphospho-N-acetylmuramoyl-(N-acetylglucosamine)-L-ala-D-glu-meso-2,6-diaminopimeloyl-D-ala-D-ala => H+ + Three linked disacharide pentapeptide murein units (uncrosslinked, middle of chain) + Undecaprenyl diphosphate in the extracellular space. Murein polymerizing transglycosylase 2 (three linked units), encoded by WP_007123475.1.
- Three linked disacharide pentapeptide murein units (uncrosslinked, middle of chain) => 2 D-Alanine + Three disacharide linked murein units (pentapeptide crosslinked tetrapeptide (A2pm->D-ala) tetrapeptide corsslinked tetrapeptide (A2pm->D-ala)) (middle of chain) in the extracellular space. Murein crosslinking transpeptidase 1A:(A2pm->D-ala) (periplasm), encoded by WP_007123475.1.
- Acetyl-CoA + Undecaprenyl diphosphate galactose-rhamnose-mannose-abequose => CoA + Undecaprenyl diphosphate galactose-rhamnose-mannose-abequose-acetyl in the cytosol. O-antigen Acetyl-Transferase, no gene assigned.
- H2O + Undecaprenyl diphosphate => H+ + Phosphate + Undecaprenyl phosphate in the cytosol. Undecaprenyl-diphosphatase, no gene assigned.